Purine catabolism in Escherichia coli B354
Subsystem of AGORA2 Escherichia coli B354, a genome-scale metabolic model of Escherichia coli B354, version 2.01. It holds 17 reactions and 26 genes.

1. 5aizc decarboxylase (5AIZCDC), EC 4.1.1.21
   5-amino-1-(5-phospho-D-ribosyl)imidazole-4-carboxylate + H+ => 5-amino-1-(5-phospho-D-ribosyl)imidazole + CO2  (cytosol)
   Genes: (ECEG_RS17370 and ECEG_RS17365) or ECEG_RS17370 or ECEG_RS17365

2. 5-Hydroxyisourate amidohydrolase (5HISAH)
   5-Hydroxyisourate + H2O <=> 5-Hydroxy-2-oxo-4-ureido-2,5-dihydro-1H-imidazole-5-carboxylate + H+  (cytosol)
   Genes: ECEG_RS14945 or WP_000126527.1

3. Adenosine Deaminase (ADA), EC 3.5.4.4
   Adenosine + H2O + H+ => Inosine + Ammonium  (cytosol)
   Genes: ECEG_RS12615 or WP_000567490.1

4. Purine-Nucleoside Phosphorylase (Inosine) (PUNP5), EC 2.4.2.1, 2.4.2.15
   Inosine + phosphate <=> Hypoxanthine + alpha-D-Ribose 1-phosphate  (cytosol)
   Genes: ECEG_RS20250 or ECEG_RS08395 or (WP_000224879.1 or WP_000283882.1)

5. Purine-Nucleoside Phosphorylase (Deoxyinosine) (PUNP6), EC 2.4.2.1, 2.4.2.4
   Deoxyinosine + phosphate <=> 2-Deoxy-D-ribose 1-phosphate + Hypoxanthine  (cytosol)
   Genes: ECEG_RS20250 or ECEG_RS08395 or (WP_000224879.1 or WP_000283882.1)

6. Purine-Nucleoside Phosphorylase (Deoxyadenosine) (PUNP2), EC 2.4.2.1
   2-deoxyadenosine + phosphate <=> 2-Deoxy-D-ribose 1-phosphate + Adenine  (cytosol)
   Genes: ECEG_RS20250 or ECEG_RS08395 or (WP_000224879.1 or WP_000283882.1)

7. Purine-Nucleoside Phosphorylase (Deoxyguanosine) (PUNP4), EC 2.4.2.1, 2.4.2.4
   Deoxyguanosine + phosphate <=> 2-Deoxy-D-ribose 1-phosphate + Guanine  (cytosol)
   Genes: ECEG_RS20250 or ECEG_RS08395 or (WP_000283882.1 or WP_000224879.1)

8. Guanine Deaminase (GUAD), EC 3.5.4.3
   Guanine + H2O + H+ => Ammonium + Xanthine  (cytosol)
   Genes: (WP_001305825.1 or ECEG_RS05595) or (ECEG_RS12615 or WP_000567490.1)

9. Xanthine phosphoribosyltransferase, reversible (XPPTr), EC 2.4.2.22, 2.4.2.8
   Diphosphate + Xanthosine 5-phosphate <=> 5-Phospho-alpha-D-ribose 1-diphosphate + Xanthine  (cytosol)
   Genes: ECEG_RS19535 or ECEG_RS18690 or WP_001291990.1

10. Xanthine:NAD+ Oxidoreductase (r0502), EC 1.17.1.4
   H2O + NAD+ + Xanthine => H+ + NADH + Urate  (cytosol)
   Genes: ECEG_RS18555 or (ECEG_RS05680 and ECEG_RS05675 and ECEG_RS05670)

11. Purine-Nucleoside Phosphorylase (Guanosine) (PUNP3), EC 2.4.2.1, 2.4.2.15
   Guanosine + phosphate <=> Guanine + alpha-D-Ribose 1-phosphate  (cytosol)
   Genes: ECEG_RS20250 or ECEG_RS08395 or (WP_000283882.1 or WP_000224879.1)

12. Purine nucleoside:orthophosphate ribosyltransferase (PNSDOPRT)
   Nebularine + phosphate <=> Purine + alpha-D-Ribose 1-phosphate  (cytosol)
   Genes: WP_000224879.1 or WP_000283882.1

13. adenosine hydrolase (ADNUC), EC 3.2.2.8
   Adenosine + H2O => Adenine + D-ribose  (cytosol)
   Genes: ECEG_RS09770 or ECEG_RS20000

14. allantoinase (ALLTN), EC 3.5.2.5
   Allantoin + H2O => allantoate + H+  (cytosol)
   Genes: ECEG_RS17405

15. 5-Nucleotidase (IMP) (NTD11), EC 3.1.3.5, 3.1.3.99
   H2O + IMP => Inosine + phosphate  (cytosol)
   Genes: ECEG_RS17575 or ECEG_RS00325

16. ureidoglycolate dehydrogenase (URDGLYCD), EC 1.1.1.154
   NAD+ + (-)-Ureidoglycolate => H+ + NADH + Oxalureate  (cytosol)
   Genes: (ECEG_RS17380 or WP_000703918.1) or (ECEG_RS17380 or WP_000703918.1)

17. (S)-urdglyc[c]:nad[c]P+ oxidoreductase (URDGLYCR), EC 1.1.1.154
   NADP+ + (-)-Ureidoglycolate <=> H+ + NADPH + Oxalureate  (cytosol)
   Genes: (ECEG_RS17380 or WP_000703918.1) or (WP_000703918.1 or ECEG_RS17380)